Cardiolipin Biosynthesis CL(12:0/15:0/16:0/i-24:0) (SMP0190343)

Organism: Homo sapiens
Category: Metabolite Pathway / Metabolic

Summary:
Cardiolipin (CL) is an important component of the inner mitochondrial membrane where it constitutes about 20% of the total lipid composition. It is essential for the optimal function of numerous enzymes that are involved in mitochondrial energy metabolism (Wikipedia). Cardiolipin biosynthesis occurs mainly in the mitochondria, but there also exists an alternative synthesis route for CDP-diacylglycerol that takes place in the endoplasmic reticulum. This second route may supplement this pathway. All membrane-localized enzymes are coloured dark green in the image. First, dihydroxyacetone phosphate (or glycerone phosphate) from glycolysis is used by the cytosolic enzyme glycerol-3-phosphate dehydrogenase [NAD(+)] to synthesize sn-glycerol 3-phosphate. Second, the mitochondrial outer membrane enzyme glycerol-3-phosphate acyltransferase esterifies an acyl-group to the sn-1 position of sn-glycerol 3-phosphate to form 1-acyl-sn-glycerol 3-phosphate (lysophosphatidic acid or LPA). Third, the enzyme 1-acyl-sn-glycerol-3-phosphate acyltransferase converts LPA into phosphatidic acid (PA or 1,2-diacyl-sn-glycerol 3-phosphate) by esterifying an acyl-group to the sn-2 position of the glycerol backbone. PA is then transferred to the inner mitochondrial membrane to continue cardiolipin synthesis. Fourth, magnesium-dependent phosphatidate cytidylyltransferase catalyzes the conversion of PA into CDP-diacylglycerol. Fifth, CDP-diacylglycerol--glycerol-3-phosphate 3-phosphatidyltransferase synthesizes phosphatidylglycerophosphate (PGP). Sixth, phosphatidylglycerophosphatase and protein-tyrosine phosphatase dephosphorylates PGP to form phosphatidylglycerol (PG). Last, cardiolipin synthase catalyzes the synthesis of cardiolipin by transferring a phosphatidyl group from a second CDP-diacylglycerol to PG. It requires a divalent metal cation cofactor.

Reactions among these elements:
1. Dihydroxyacetone phosphate + NADH => Glycerol 3-phosphate + NAD; enzyme: Glycerol-3-phosphate dehydrogenase [NAD(+)], cytoplasmic (GPD1)
2. Lauroyl-CoA + Glycerol 3-phosphate => Coenzyme A + LysoPA(12:0/0:0); enzyme: Glycerol-3-phosphate acyltransferase (GPAM), glycerol-3-phosphate acyltransferase

Proteins:
Glycerol-3-phosphate dehydrogenase [NAD(+)], cytoplasmic (GPD1, P21695); 1-Acyl-sn-glycerol-3-phosphate acyltransferase epsilon (AGPAT5, Q9NUQ2); Phosphatidate cytidylyltransferase 2 (CDS2, O95674); CDP-diacylglycerol--glycerol-3-phosphate 3-phosphatidyltransferase, mitochondrial (PGS1, Q32NB8); Phosphatidylglycerophosphatase and protein-tyrosine phosphatase 1 (PTPMT1, Q8WUK0); Cardiolipin synthase (CRLS1, Q9UJA2); Glycerol-3-phosphate acyltransferase

Genes in the diagram:
GPAM

Metabolites:
CDP-DG(12:0/15:0); Coenzyme A; Cytidine monophosphate; Cytidine triphosphate; Dihydroxyacetone phosphate; Glycerol 3-phosphate; Hydrogen Ion; Lauroyl-CoA; LysoPA(12:0/0:0); NAD; NADH; PA(12:0/15:0); Pentadecanoyl-CoA; PG(16:0/16:0); PGP(12:0/15:0); Phosphate; Pyrophosphate; Water

References:
PMID 16678169, PMID 21173190, PMID 22409430, PMID 18238778, PMID 16460752, PMID 24549054, PMID 7772607, PMID 14702039, PMID 17974005